S77_minglc_871_04-11-2021 (andreas-wagner-uzh/community-assembly-2022): Transport (part 2 of 3)
Organism: an organism or community that the file does not name
775 reactions.
The model file names no subsystems; reactions are grouped by the subsystem or pathway that their identifiers have in BiGG, VMH, KEGG or MetaCyc, so a group may be only a fragment of its pathway.

reaction | equation | compartment | EC | gene rule | PMID
ijo1366_T_ECOLI_1924_L_LACtex | lac-L [extracellular space] <=> lac-L [periplasm] | several | - | - | -
ijo1366_T_ECOLI_1851_L_LACt2rpp | H+ [periplasm] + lac-L [periplasm] <=> H+ [cytosol] + lac-L [cytosol] | several | - | - | -
ijo1366_T_ECOLI_1744_FECRMtonex | H+ [periplasm] + fecrm [extracellular space] => H+ [cytosol] + fecrm [periplasm] | several | - | - | -
ijo1366_T_ECOLI_1556_FECRMabcpp | H2O [cytosol] + ATP [cytosol] + fecrm [periplasm] => ADP [cytosol] + Phosphate [cytosol] + H+ [cytosol] + fecrm [cytosol] | several | - | - | -
ijo1366_T_ECOLI_1505_ARBTNtpp | H+ [periplasm] + Aerobactin minus Fe3 [cytosol] => H+ [cytosol] + arbtn [periplasm] | several | - | - | -
ijo1366_T_ECOLI_1506_ARBTNtex | H+ [periplasm] + arbtn [periplasm] => H+ [cytosol] + arbtn [extracellular space] | several | - | - | -
ijo1366_T_ECOLI_1769_G3PEtex | g3pe [extracellular space] <=> Glycerophosphoethanolamine [periplasm] | several | - | - | -
ijo1366_T_ECOLI_1560_G3PEabcpp | H2O [cytosol] + ATP [cytosol] + Glycerophosphoethanolamine [periplasm] => ADP [cytosol] + Phosphate [cytosol] + H+ [cytosol] + g3pe [cytosol] | several | - | - | -
ijo1366_T_ECOLI_2012_PPTtex | ppt [extracellular space] <=> ppt [periplasm] | several | - | - | -
ijo1366_T_ECOLI_2073_XYLUtex | xylu-L [extracellular space] <=> xylu-L [periplasm] | several | - | - | -
ijo1366_T_ECOLI_1895_XYLUt2pp | H+ [periplasm] + xylu-L [periplasm] => H+ [cytosol] + xylu-L [cytosol] | several | - | - | -
ijo1366_T_ECOLI_1754_FRUtex | fru [extracellular space] <=> fru [periplasm] | several | - | - | -
ijo1366_T_ECOLI_1755_FRUptspp | Phosphoenolpyruvate [cytosol] + fru [periplasm] => Pyruvate [cytosol] + f1p [cytosol] | several | - | - | -
ijo1366_T_ECOLI_1756_FRUpts2pp | Phosphoenolpyruvate [cytosol] + fru [periplasm] => Pyruvate [cytosol] + D-fructose-6-phosphate [cytosol] | several | - | - | -
ijo1366_T_ECOLI_1721_FEENTERtpp | H+ [periplasm] + Enterochelin [cytosol] => H+ [cytosol] + enter [periplasm] | several | - | - | -
ijo1366_T_ECOLI_1722_FEENTERtex | H+ [periplasm] + enter [periplasm] => H+ [cytosol] + enter [extracellular space] | several | - | - | -
ijo1366_T_ECOLI_1621_PGP160abcpp | H2O [cytosol] + ATP [cytosol] + Phosphatidylglycerophosphate (dihexadecanoyl, n-C16:0) [cytosol] => ADP [cytosol] + Phosphate [cytosol] + H+ [cytosol] + pgp160 [periplasm] | several | - | - | -
ijo1366_T_ECOLI_1897_H2tex | h2 [extracellular space] <=> h2 [periplasm] | several | - | - | -
ijo1366_T_ECOLI_1898_H2tpp | h2 [periplasm] <=> H2 [cytosol] | several | - | - | -
ijo1366_ECOLI_1421_HYD3pp_nottransport | 2 H+ [cytosol] + H2 [cytosol] + 2dmmq8 [cytosol] => 2-Demethylmenaquinol 8 [cytosol] + 2 H+ [periplasm] | several | - | - | -
ijo1366_ECOLI_1424_TMAOR2pp_nottransport | 2-Demethylmenaquinol 8 [cytosol] + H+ [periplasm] + tmao [periplasm] => H2O [periplasm] + tma [periplasm] + 2dmmq8 [cytosol] | several | - | - | -
ijo1366_ECOLI_1422_NADH18pp_nottransport | NADH [cytosol] + 4 H+ [cytosol] + 2dmmq8 [cytosol] => 2-Demethylmenaquinol 8 [cytosol] + NAD [cytosol] + 3 H+ [periplasm] | several | - | - | -
ijo1366_ECOLI_1423_DMSOR2pp_nottransport | 2-Demethylmenaquinol 8 [cytosol] + DMSO [periplasm] => H2O [periplasm] + Methyl sulfide [periplasm] + 2dmmq8 [cytosol] | several | - | - | -
ijo1366_T_ECOLI_1986_NO3tex | no3 [extracellular space] <=> Nitrate [periplasm] | several | - | - | -
ijo1366_T_ECOLI_2041_THYMtex | thym [extracellular space] <=> thym [periplasm] | several | - | - | -
ijo1366_ECOLI_1580_LIPAabcpp_nottransport | H2O [cytosol] + ATP [cytosol] + lipa [cytosol] => ADP [cytosol] + Phosphate [cytosol] + H+ [cytosol] + lipa [periplasm] | several | - | - | -
ECOLI_1932_LIPAtex_nottransport | lipa [periplasm] => lipa [extracellular space] | several | - | - | -
Lipid A transport via ABC system (periplasm to extracellular) | H2O [cytosol] + ATP [cytosol] + lipa [periplasm] => ADP [cytosol] + Phosphate [cytosol] + H+ [cytosol] + lipa [extracellular space] | several | - | - | -
ijo1366_T_ECOLI_1728_F6Ptex | f6p [extracellular space] <=> f6p [periplasm] | several | - | - | -
ijo1366_T_ECOLI_1729_F6Pt6_2pp | 2 Phosphate [cytosol] + f6p [periplasm] => 2 Phosphate [periplasm] + D-fructose-6-phosphate [cytosol] | several | - | - | -
ijo1366_T_ECOLI_1609_PE180abcpp | H2O [cytosol] + ATP [cytosol] + Phosphatidylethanolamine (dioctadecanoyl, n-C18:0) [cytosol] => ADP [cytosol] + Phosphate [cytosol] + H+ [cytosol] + pe180 [periplasm] | several | - | - | -
ijo1366_ECOLI_1474_ATPS4rpp_nottransport | ADP [cytosol] + Phosphate [cytosol] + 4 H+ [periplasm] <=> H2O [cytosol] + ATP [cytosol] + 3 H+ [cytosol] | several | - | - | -
ijo1366_T_ECOLI_1914_ILEtex | ile-L [extracellular space] <=> ile-L [periplasm] | several | - | - | -
ijo1366_T_ECOLI_1844_ILEt2rpp | H+ [periplasm] + ile-L [periplasm] <=> H+ [cytosol] + L-Isoleucine [cytosol] | several | - | - | -
ijo1366_T_ECOLI_1574_ILEabcpp | H2O [cytosol] + ATP [cytosol] + ile-L [periplasm] => ADP [cytosol] + Phosphate [cytosol] + H+ [cytosol] + L-Isoleucine [cytosol] | several | - | - | -
ijo1366_T_ECOLI_1954_MG2tex | mg2 [extracellular space] <=> mg2 [periplasm] | several | - | - | -
ijo1366_T_ECOLI_1362_MG2t3_2pp | 2 H+ [cytosol] + mg2 [periplasm] <=> 2 H+ [periplasm] + Mg [cytosol] | several | - | - | -
ijo1366_T_ECOLI_1955_MG2tpp | mg2 [periplasm] => Mg [cytosol] | several | - | - | -
ijo1366_T_ECOLI_1591_MG2uabcpp | H2O [cytosol] + ATP [cytosol] + mg2 [periplasm] => ADP [cytosol] + Phosphate [cytosol] + H+ [cytosol] + Mg [cytosol] | several | - | - | -
ijo1366_T_ECOLI_1654_CGLYtex | cgly [extracellular space] <=> cgly [periplasm] | several | - | - | -
ijo1366_T_ECOLI_1527_CGLYabcpp | H2O [cytosol] + ATP [cytosol] + cgly [periplasm] => ADP [cytosol] + Phosphate [cytosol] + H+ [cytosol] + cgly [cytosol] | several | - | - | -
ijo1366_T_ECOLI_1916_INDOLEtex | indole [extracellular space] <=> indole [periplasm] | several | - | - | -
ijo1366_T_ECOLI_1845_INDOLEt2rpp | H+ [periplasm] + indole [periplasm] <=> H+ [cytosol] + indole [cytosol] | several | - | - | -
ijo1366_T_ECOLI_1837_INDOLEt2pp | H+ [cytosol] + indole [cytosol] => H+ [periplasm] + indole [periplasm] | several | - | - | -
ijo1366_T_ECOLI_1469_ADNtex | adn [extracellular space] <=> adn [periplasm] | several | - | - | -
ijo1366_T_ECOLI_1471_ADNt2rpp | H+ [periplasm] + adn [periplasm] <=> H+ [cytosol] + adn [cytosol] | several | - | - | -
ijo1366_T_ECOLI_1470_ADNt2pp | H+ [periplasm] + adn [periplasm] => H+ [cytosol] + adn [cytosol] | several | - | - | -
ijo1366_T_ECOLI_1384_12DGR160tipp | 12dgr160 [periplasm] => 1,2-Diacyl-sn-glycerol (dihexadecanoyl, n-C16:0) [cytosol] | several | - | - | -
ijo1366_T_ECOLI_1991_O2tpp | O2 [periplasm] <=> O2 [cytosol] | several | - | - | -
ijo1366_T_ECOLI_1966_N2Otex | n2o [extracellular space] <=> n2o [periplasm] | several | - | - | -
ijo1366_T_ECOLI_1967_N2Otpp | n2o [periplasm] <=> n2o [cytosol] | several | - | - | -
ijo1366_T_ECOLI_1934_LYXtex | lyx-L [extracellular space] <=> lyx-L [periplasm] | several | - | - | -
ijo1366_T_ECOLI_1857_LYXt2pp | H+ [periplasm] + lyx-L [periplasm] => H+ [cytosol] + lyx-L [cytosol] | several | - | - | -
ijo1366_T_ECOLI_1435_HCINNMtex | 3hcinnm [extracellular space] <=> 3hcinnm [periplasm] | several | - | - | -
ijo1366_T_ECOLI_1436_HCINNMt2rpp | 3hcinnm [periplasm] + H+ [periplasm] <=> 3-hydroxycinnamic acid [cytosol] + H+ [cytosol] | several | - | - | -
ijo1366_T_ECOLI_1466_ACSERtex | acser [extracellular space] <=> acser [periplasm] | several | - | - | -
ijo1366_T_ECOLI_1443_4HOXPACDtex | 4hoxpacd [extracellular space] <=> 4hoxpacd [periplasm] | several | - | - | -
ijo1366_T_ECOLI_1429_2AGPA141tipp | 2tdec7eg3p [periplasm] => 2-tetradec-7-enoyl-sn-glycerol 3-phosphate [cytosol] | several | - | - | -
ijo1366_T_ECOLI_1417_2AGPG181tipp | 2agpg181 [periplasm] => 2-Acyl-sn-glycero-3-phosphoglycerol (n-C18:1) [cytosol] | several | - | - | -
ijo1366_T_ECOLI_1660_CMPtex | cmp [extracellular space] <=> cmp [periplasm] | several | - | - | -
ijo1366_T_ECOLI_2026_SO2tex | so2 [extracellular space] <=> so2 [periplasm] | several | - | - | -
ijo1366_T_ECOLI_2027_SO2tpp | so2 [periplasm] <=> so2 [cytosol] | several | - | - | -
ijo1366_T_ECOLI_2040_THRPtex | thrp [extracellular space] <=> thrp [periplasm] | several | - | - | -
ijo1366_T_ECOLI_1759_FRUURtex | fruur [extracellular space] <=> fruur [periplasm] | several | - | - | -
ijo1366_T_ECOLI_1760_FRUURt2rpp | H+ [periplasm] + fruur [periplasm] <=> H+ [cytosol] + fruur [cytosol] | several | - | - | -
ijo1366_T_ECOLI_2053_TYRPtex | tyrp [extracellular space] <=> tyrp [periplasm] | several | - | - | -
ijo1366_T_ECOLI_1599_PA141abcpp | H2O [cytosol] + ATP [cytosol] + 1,2-ditetradec-7-enoyl-sn-glycerol 3-phosphate [cytosol] => ADP [cytosol] + Phosphate [cytosol] + H+ [cytosol] + pa141 [periplasm] | several | - | - | -
ijo1366_T_ECOLI_2035_TARTRtex | tartr-L [extracellular space] <=> tartr-L [periplasm] | several | - | - | -
ijo1366_T_ECOLI_1577_K2L4Aabcpp | H2O [cytosol] + ATP [cytosol] + kdo2lipid4 [cytosol] => ADP [cytosol] + Phosphate [cytosol] + H+ [cytosol] + kdo2lipid4 [periplasm] | several | - | - | -
T_ECOLI_1922_K2L4Atex | kdo2lipid4 [periplasm] => kdo2-lipid iva [extracellular space] | several | - | - | -
KDO(2)-lipid IV A transport via ABC system (periplasm to extracellular) | H2O [cytosol] + ATP [cytosol] + kdo2lipid4 [periplasm] => ADP [cytosol] + Phosphate [cytosol] + H+ [cytosol] + kdo2-lipid iva [extracellular space] | several | - | - | -
ijo1366_T_ECOLI_1705_DINStex | din [extracellular space] <=> din [periplasm] | several | - | - | -
ijo1366_T_ECOLI_1706_DINSt2pp | H+ [periplasm] + din [periplasm] => H+ [cytosol] + Deoxyinosine [cytosol] | several | - | - | -
ijo1366_T_ECOLI_1427_2AGPA181tipp | 2odec11eg3p [periplasm] => 2-octadec-11-enoyl-sn-glycerol 3-phosphate [cytosol] | several | - | - | -
ijo1366_T_ECOLI_1964_MSO3tex | mso3 [extracellular space] <=> mso3 [periplasm] | several | - | - | -
ijo1366_T_ECOLI_1593_MSO3abcpp | H2O [cytosol] + ATP [cytosol] + mso3 [periplasm] => ADP [cytosol] + Phosphate [cytosol] + H+ [cytosol] + mso3 [cytosol] | several | - | - | -
ijo1366_T_ECOLI_1430_2AGPA140tipp | 2tdecg3p [periplasm] => 2-tetradecanoyl-sn-glycerol 3-phosphate [cytosol] | several | - | - | -
ijo1366_T_ECOLI_1925_3PEPTtex | LalaDgluMdap [extracellular space] <=> LalaDgluMdap [periplasm] | several | - | - | -
ijo1366_ECOLI_1926_3PEPTabcpp_nottransport | H2O [cytosol] + ATP [cytosol] + LalaDgluMdap [periplasm] => ADP [cytosol] + Phosphate [cytosol] + H+ [cytosol] + L-alanine-D-glutamate-meso-2,6-diaminoheptanedioate [cytosol] | several | - | - | -
ijo1366_T_ECOLI_1781_GALCTNtex | galctn-D [extracellular space] <=> galctn-D [periplasm] | several | - | - | -
ijo1366_T_ECOLI_1782_GALCTNt2pp | H+ [periplasm] + galctn-D [periplasm] => H+ [cytosol] + galctn-D [cytosol] | several | - | - | -
ijo1366_T_ECOLI_1700_DGSNtex | dgsn [extracellular space] <=> Deoxyguanosine [periplasm] | several | - | - | -
ijo1366_T_ECOLI_1701_DGSNt2pp | H+ [periplasm] + Deoxyguanosine [periplasm] => H+ [cytosol] + Deoxyguanosine [cytosol] | several | - | - | -
ijo1366_T_ECOLI_1906_HDCEAtexi | hdcea [extracellular space] => hdcea [periplasm] | several | - | - | -
ijo1366_ECOLI_1532_FACOAL161t2pp_nottransport | ATP [cytosol] + CoA [cytosol] + H+ [periplasm] + hdcea [periplasm] => PPi [cytosol] + AMP [cytosol] + H+ [cytosol] + Hexadecenoyl-CoA (n-C16:1CoA) [cytosol] | several | - | - | -
ijo1366_T_ECOLI_1418_2AGPA120tipp | 2ddecg3p [periplasm] => 2-dodecanoyl-sn-glycerol 3-phosphate [cytosol] | several | - | - | -
ijo1366_T_ECOLI_1838_Htex | h [extracellular space] <=> H+ [periplasm] | several | - | - | -
ijo1366_T_ECOLI_1416_2AGPG180tipp | 2agpg180 [periplasm] => 2-Acyl-sn-glycero-3-phosphoglycerol (n-C18:0) [cytosol] | several | - | - | -
ijo1366_T_ECOLI_1901_H2Otpp | H2O [periplasm] <=> H2O [cytosol] | several | - | - | -
T_ECOLI_1374_MPTG | 2 uaagmda [cytosol] => 2 H+ [cytosol] + 2 C03543 [cytosol] + murein5p5p [periplasm] | several | - | - | -
ECOLI_1965_MPTG2_nottransport | uaagmda [cytosol] + murein5p5p [periplasm] => H+ [cytosol] + C03543 [cytosol] + murein5p5p5p [periplasm] | several | - | - | -
Murein polymerizing transglycosylase 2 (three linked units) | uaagmda [cytosol] + murein5p5p [periplasm] => H+ [cytosol] + udcpdp [cytosol] + murein5p5p5p [periplasm] | several | - | - | -
ijo1366_T_ECOLI_1802_GLCRtex | glcr [extracellular space] <=> glcr [periplasm] | several | - | - | -
ijo1366_T_ECOLI_1803_GLCRt2rpp | H+ [periplasm] + glcr [periplasm] <=> H+ [cytosol] + glcr [cytosol] | several | - | - | -
ijo1366_T_ECOLI_1472_ADOCBLtonex | H+ [periplasm] + adocbl [extracellular space] => H+ [cytosol] + adocbl [periplasm] | several | - | - | -
ijo1366_T_ECOLI_1473_ADOCBLabcpp | H2O [cytosol] + ATP [cytosol] + adocbl [periplasm] => ADP [cytosol] + Phosphate [cytosol] + H+ [cytosol] + adocbl [cytosol] | several | - | - | -
ijo1366_T_ECOLI_1385_12DGR161tipp | 12dgr161 [periplasm] => 1,2-Diacyl-sn-glycerol (dihexadec-9-enoyl, n-C16:1) [cytosol] | several | - | - | -
ECOLI_1719_ECA4COLIPAtex_nottransport | eca4colipa [periplasm] => eca4colipa [extracellular space] | several | - | - | -
ijo1366_T_ECOLI_1610_PE181abcpp | H2O [cytosol] + ATP [cytosol] + Phosphatidylethanolamine (dioctadec-11-enoyl, n-C18:1) [cytosol] => ADP [cytosol] + Phosphate [cytosol] + H+ [cytosol] + pe181 [periplasm] | several | - | - | -
ijo1366_T_ECOLI_2017_PTRCtex | ptrc [extracellular space] <=> ptrc [periplasm] | several | - | - | -
ijo1366_T_ECOLI_1629_PTRCabcpp | H2O [cytosol] + ATP [cytosol] + ptrc [periplasm] => ADP [cytosol] + Phosphate [cytosol] + H+ [cytosol] + Putrescine [cytosol] | several | - | - | -
ijo1366_T_ECOLI_1873_PTRCt2pp | H+ [periplasm] + ptrc [periplasm] => H+ [cytosol] + Putrescine [cytosol] | several | - | - | -
ijo1366_T_ECOLI_1428_2AGPA180tipp | 2odecg3p [periplasm] => 2-octadecanoyl-sn-glycerol 3-phosphate [cytosol] | several | - | - | -
ijo1366_T_ECOLI_1618_PGP120abcpp | H2O [cytosol] + ATP [cytosol] + Phosphatidylglycerophosphate (didodecanoyl, n-C12:0) [cytosol] => ADP [cytosol] + Phosphate [cytosol] + H+ [cytosol] + pgp120 [periplasm] | several | - | - | -
ijo1366_T_ECOLI_1439_3UMPtex | 3ump [extracellular space] <=> 3ump [periplasm] | several | - | - | -
ijo1366_T_ECOLI_1820_GLYCtpp | glyc [cytosol] <=> glyc [periplasm] | several | - | - | -
ijo1366_T_ECOLI_1821_GLYCtex | glyc [extracellular space] <=> glyc [periplasm] | several | - | - | -
ijo1366_T_ECOLI_1900_H2Otex | h2o [extracellular space] <=> H2O [periplasm] | several | - | - | -
ijo1366_T_ECOLI_1382_12DGR140tipp | 12dgr140 [periplasm] => 1,2-Diacyl-sn-glycerol (ditetradecanoyl, n-C14:0) [cytosol] | several | - | - | -
ijo1366_T_ECOLI_1745_FEENTERtonex | H+ [periplasm] + feenter [extracellular space] => H+ [cytosol] + feenter [periplasm] | several | - | - | -
ijo1366_T_ECOLI_1557_FEENTERabcpp | H2O [cytosol] + ATP [cytosol] + feenter [periplasm] => ADP [cytosol] + Phosphate [cytosol] + H+ [cytosol] + feenter [cytosol] | several | - | - | -
T_ECOLI_1742_FECRMUtpp | H+ [periplasm] + fecrm-un [cytosol] => H+ [cytosol] + fecrm-un [periplasm] | several | - | - | -
T_ECOLI_1743_FECRMUtex | H+ [periplasm] + fecrm-un [periplasm] => H+ [cytosol] + fecrm-un [extracellular space] | several | - | - | -
Ferrichrome (minus Fe) secretion (to extracellular) | H+ [periplasm] + fecrm-un [periplasm] => H+ [cytosol] + fecrm-un [extracellular space] | several | - | - | -
ijo1366_T_ECOLI_2066_URItex | uri [extracellular space] <=> uri [periplasm] | several | - | - | -
ijo1366_T_ECOLI_1889_URIt2pp | H+ [periplasm] + uri [periplasm] => H+ [cytosol] + uri [cytosol] | several | - | - | -
ijo1366_T_ECOLI_1890_URIt2rpp | H+ [periplasm] + uri [periplasm] <=> H+ [cytosol] + uri [cytosol] | several | - | - | -
ijo1366_T_ECOLI_1407_2AGPE160tipp | 2agpe160 [periplasm] => 2-Acyl-sn-glycero-3-phosphoethanolamine (n-C16:0) [cytosol] | several | - | - | -
ijo1366_T_ECOLI_1675_CSNtex | csn [extracellular space] <=> csn [periplasm] | several | - | - | -
ijo1366_T_ECOLI_1676_CSNt2pp | H+ [periplasm] + csn [periplasm] => H+ [cytosol] + csn [cytosol] | several | - | - | -
ijo1366_T_ECOLI_1778_GAL1Ptex | gal1p [extracellular space] <=> gal1p [periplasm] | several | - | - | -
ijo1366_T_ECOLI_1937_MALTtexi | malt [extracellular space] => Maltose [periplasm] | several | - | - | -
ijo1366_T_ECOLI_1582_MALTabcpp | H2O [cytosol] + ATP [cytosol] + Maltose [periplasm] => ADP [cytosol] + Phosphate [cytosol] + H+ [cytosol] + Maltose [cytosol] | several | - | - | -
ijo1366_T_ECOLI_1691_DADNtex | dad-2 [extracellular space] <=> dad-2 [periplasm] | several | - | - | -
ijo1366_T_ECOLI_1692_DADNt2pp | H+ [periplasm] + dad-2 [periplasm] => H+ [cytosol] + dad-2 [cytosol] | several | - | - | -
ijo1366_T_ECOLI_2025_SKMtex | skm [extracellular space] <=> skm [periplasm] | several | - | - | -
ijo1366_T_ECOLI_1878_SKMt2pp | H+ [periplasm] + skm [periplasm] => H+ [cytosol] + skm [cytosol] | several | - | - | -
ijo1366_T_ECOLI_1608_PE161abcpp | H2O [cytosol] + ATP [cytosol] + Phosphatidylethanolamine (dihexadec-9enoyl, n-C16:1) [cytosol] => ADP [cytosol] + Phosphate [cytosol] + H+ [cytosol] + pe161 [periplasm] | several | - | - | -
ijo1366_T_ECOLI_1702_DHAtex | dha [extracellular space] <=> dha [periplasm] | several | - | - | -
ijo1366_T_ECOLI_1703_DHAtpp | dha [periplasm] <=> dha [cytosol] | several | - | - | -
ijo1366_T_ECOLI_1913_IDONtex | idon-L [extracellular space] <=> idon-L [periplasm] | several | - | - | -
ijo1366_T_ECOLI_1843_IDONt2rpp | H+ [periplasm] + idon-L [periplasm] <=> H+ [cytosol] + idon-L [cytosol] | several | - | - | -
ijo1366_T_ECOLI_1704_DIMPtex | dimp [extracellular space] <=> dimp [periplasm] | several | - | - | -
ijo1366_T_ECOLI_1950_METDtex | met-D [extracellular space] <=> met-D [periplasm] | several | - | - | -
ijo1366_T_ECOLI_1587_METDabcpp | H2O [cytosol] + ATP [cytosol] + met-D [periplasm] => ADP [cytosol] + Phosphate [cytosol] + H+ [cytosol] + met-D [cytosol] | several | - | - | -
ijo1366_ECOLI_2060_ULA4Ntppi_nottransport | Undecaprenyl phosphate-4-amino-4-deoxy-L-arabinose [cytosol] => uLa4n [periplasm] | several | - | - | -
ijo1366_T_ECOLI_2044_TMAOtex | tmao [extracellular space] <=> tmao [periplasm] | several | - | - | -
ijo1366_T_ECOLI_1977_NH4tpp | nh4 [periplasm] <=> NH3 [cytosol] | several | - | - | -
ijo1366_T_ECOLI_1511_ASCBtex | ascb-L [extracellular space] <=> ascb-L [periplasm] | several | - | - | -
ijo1366_T_ECOLI_1512_ASCBptspp | ascb-L [periplasm] + Phosphoenolpyruvate [cytosol] => Pyruvate [cytosol] + L-ascorbate-6-phosphate [cytosol] | several | - | - | -
ijo1366_T_ECOLI_1415_2AGPG161tipp | 2agpg161 [periplasm] => 2-Acyl-sn-glycero-3-phosphoglycerol (n-C16:1) [cytosol] | several | - | - | -
ijo1366_T_ECOLI_2029_SO4tex | so4 [extracellular space] <=> so4 [periplasm] | several | - | - | -
ijo1366_T_ECOLI_1631_SULabcpp | H2O [cytosol] + ATP [cytosol] + so4 [periplasm] => ADP [cytosol] + Phosphate [cytosol] + Sulfate [cytosol] + H+ [cytosol] | several | - | - | -
Sulfate transport in via proton symport (periplasm to cytoplasm) | so4 [periplasm] + H+ [periplasm] => Sulfate [cytosol] + H+ [cytosol] | several | - | - | -
ijo1366_T_ECOLI_2056_UDPACGALtex | udpacgal [extracellular space] <=> udpacgal [periplasm] | several | - | - | -
ijo1366_T_ECOLI_1994_OCDCEAtexi | ocdcea [extracellular space] => ocdcea [periplasm] | several | - | - | -
ijo1366_ECOLI_1535_FACOAL181t2pp_nottransport | ATP [cytosol] + CoA [cytosol] + H+ [periplasm] + ocdcea [periplasm] => PPi [cytosol] + AMP [cytosol] + H+ [cytosol] + Octadecenoyl-CoA (n-C18:1CoA) [cytosol] | several | - | - | -
ijo1366_T_ECOLI_1794_GDPtex | gdp [extracellular space] <=> gdp [periplasm] | several | - | - | -
ijo1366_ECOLI_1540_COLIPAabcpp_nottransport | H2O [cytosol] + ATP [cytosol] + Core oligosaccharide lipid A [cytosol] => ADP [cytosol] + Phosphate [cytosol] + H+ [cytosol] + colipa [periplasm] | several | - | - | -
ECOLI_1666_COLIPAtex_nottransport | colipa [periplasm] => colipa [extracellular space] | several | - | - | -
Core oligosaccharide lipid A transport via ABC system (periplasm to extracellular) | H2O [cytosol] + ATP [cytosol] + colipa [periplasm] => ADP [cytosol] + Phosphate [cytosol] + H+ [cytosol] + colipa [extracellular space] | several | - | - | -
ijo1366_T_ECOLI_1933_LYStex | lys-L [extracellular space] <=> lys-L [periplasm] | several | - | - | -
ijo1366_T_ECOLI_1856_LYSt2pp | lys-L [periplasm] + H+ [periplasm] => L-Lysine [cytosol] + H+ [cytosol] | several | - | - | -
ijo1366_T_ECOLI_1855_LYSt3pp | L-Lysine [cytosol] + H+ [periplasm] => lys-L [periplasm] + H+ [cytosol] | several | - | - | -
ijo1366_T_ECOLI_1394_CADVtpp | lys-L [periplasm] + H+ [periplasm] + 15dap [cytosol] => L-Lysine [cytosol] + H+ [cytosol] + 15dap [periplasm] | several | - | - | -
ijo1366_T_ECOLI_1395_DAPtex | 15dap [extracellular space] <=> 15dap [periplasm] | several | - | - | -
ijo1366_T_ECOLI_1581_LYSabcpp | H2O [cytosol] + ATP [cytosol] + lys-L [periplasm] => ADP [cytosol] + Phosphate [cytosol] + L-Lysine [cytosol] + H+ [cytosol] | several | - | - | -
ijo1366_T_ECOLI_1397_23CCMPtex | 23ccmp [extracellular space] <=> 23ccmp [periplasm] | several | - | - | -
ijo1366_T_ECOLI_1708_DMSOtex | dmso [extracellular space] <=> DMSO [periplasm] | several | - | - | -
ijo1366_T_ECOLI_1513_ASNtex | asn-L [extracellular space] <=> asn-L [periplasm] | several | - | - | -
ijo1366_T_ECOLI_1514_ASNabcpp | H2O [cytosol] + ATP [cytosol] + asn-L [periplasm] => ADP [cytosol] + Phosphate [cytosol] + H+ [cytosol] + L-Asparagine [cytosol] | several | - | - | -
ijo1366_T_ECOLI_1515_ASNt2rpp | H+ [periplasm] + asn-L [periplasm] <=> H+ [cytosol] + L-Asparagine [cytosol] | several | - | - | -
ijo1366_T_ECOLI_1833_GTPtex | gtp [extracellular space] <=> gtp [periplasm] | several | - | - | -
ijo1366_T_ECOLI_1710_DOPAtex | dopa [extracellular space] <=> dopa [periplasm] | several | - | - | -
ijo1366_T_ECOLI_1796_GLCtex | glc-D [extracellular space] <=> glc-D [periplasm] | several | - | - | -
ijo1366_T_ECOLI_1797_GLCt2pp | glc-D [periplasm] + H+ [periplasm] => D-Glucose [cytosol] + H+ [cytosol] | several | - | - | -
ijo1366_T_ECOLI_1799_GLCptspp | glc-D [periplasm] + Phosphoenolpyruvate [cytosol] => Pyruvate [cytosol] + D-glucose-6-phosphate [cytosol] | several | - | - | -
ijo1366_T_ECOLI_1565_GLCabcpp | H2O [cytosol] + ATP [cytosol] + glc-D [periplasm] => ADP [cytosol] + Phosphate [cytosol] + D-Glucose [cytosol] + H+ [cytosol] | several | - | - | -
ijo1366_T_ECOLI_1396_23CAMPtex | 23camp [extracellular space] <=> 23camp [periplasm] | several | - | - | -
ijo1366_T_ECOLI_1822_GLYC2Ptex | glyc2p [extracellular space] <=> glyc2p [periplasm] | several | - | - | -
Sn-Glycerol 2-phosphate transport via ABC system (periplasm) | H2O [cytosol] + ATP [cytosol] + glyc2p [periplasm] => ADP [cytosol] + Phosphate [cytosol] + H+ [cytosol] + Glycerol 2-phosphate; C02979 [cytosol] | several | - | - | -
ijo1366_T_ECOLI_1434_3GMPtex | 3gmp [extracellular space] <=> 3gmp [periplasm] | several | - | - | -
ijo1366_T_ECOLI_1664_COBALT2tex | cobalt2 [extracellular space] <=> cobalt2 [periplasm] | several | - | - | -
ijo1366_T_ECOLI_1665_COBALT2tpp | cobalt2 [periplasm] => Co2+ [cytosol] | several | - | - | -
ijo1366_T_ECOLI_1539_COBALT2abcpp | H2O [cytosol] + ATP [cytosol] + Co2+ [cytosol] => ADP [cytosol] + Phosphate [cytosol] + H+ [cytosol] + cobalt2 [periplasm] | several | - | - | -
ijo1366_T_ECOLI_1663_COBALT2t3pp | H+ [periplasm] + Co2+ [cytosol] => H+ [cytosol] + cobalt2 [periplasm] | several | - | - | -
ijo1366_T_ECOLI_1381_12DGR120tipp | 12dgr120 [periplasm] => 1,2-Diacyl-sn-glycerol (didodecanoyl, n-C12:0) [cytosol] | several | - | - | -
ijo1366_T_ECOLI_1807_GLNtex | gln-L [extracellular space] <=> gln-L [periplasm] | several | - | - | -
ijo1366_T_ECOLI_1566_GLNabcpp | H2O [cytosol] + ATP [cytosol] + gln-L [periplasm] => ADP [cytosol] + Phosphate [cytosol] + L-Glutamine [cytosol] + H+ [cytosol] | several | - | - | -
ijo1366_T_ECOLI_1402_26DAHtex | 26dap-M [extracellular space] <=> 26dap-M [periplasm] | several | - | - | -
ijo1366_T_ECOLI_1403_DAPabcpp | H2O [cytosol] + ATP [cytosol] + 26dap-M [periplasm] => ADP [cytosol] + Phosphate [cytosol] + H+ [cytosol] + 26dap-M [cytosol] | several | - | - | -
ijo1366_T_ECOLI_1619_PGP140abcpp | H2O [cytosol] + ATP [cytosol] + Phosphatidylglycerophosphate (ditetradecanoyl, n-C14:0) [cytosol] => ADP [cytosol] + Phosphate [cytosol] + H+ [cytosol] + pgp140 [periplasm] | several | - | - | -
ijo1366_ECOLI_2062_ECAtpp_nottransport | Undecaprenyl-diphospho N-acetylglucosamine-N-acetylmannosaminuronate-N-acetamido-4,6-dideoxy-D-galactose [cytosol] => unagamuf [periplasm] | several | - | - | -
ijo1366_T_ECOLI_2000_PEAMNtex | peamn [extracellular space] <=> peamn [periplasm] | several | - | - | -
ijo1366_T_ECOLI_2019_R5Ptex | r5p [extracellular space] <=> r5p [periplasm] | several | - | - | -
ijo1366_T_ECOLI_1921_Ktex | k [extracellular space] <=> k [periplasm] | several | - | - | -
ijo1366_T_ECOLI_1849_Kt2pp | H+ [periplasm] + k [periplasm] => H+ [cytosol] + K+ [cytosol] | several | - | - | -
ijo1366_T_ECOLI_1576_Kabcpp | H2O [cytosol] + ATP [cytosol] + k [periplasm] => ADP [cytosol] + Phosphate [cytosol] + H+ [cytosol] + K+ [cytosol] | several | - | - | -
ijo1366_T_ECOLI_2061_UMPtex | ump [extracellular space] <=> ump [periplasm] | several | - | - | -
ijo1366_T_ECOLI_1915_IMPtex | imp [extracellular space] <=> imp [periplasm] | several | - | - | -
ijo1366_T_ECOLI_1962_MOBDtex | mobd [extracellular space] <=> mobd [periplasm] | several | - | - | -
ijo1366_T_ECOLI_1592_MOBDabcpp | H2O [cytosol] + ATP [cytosol] + mobd [periplasm] => ADP [cytosol] + Phosphate [cytosol] + H+ [cytosol] + Molybdate [cytosol] | several | - | - | -
ijo1366_T_ECOLI_1412_2AGPG140tipp | 2agpg140 [periplasm] => 2-Acyl-sn-glycero-3-phosphoglycerol (n-C14:0) [cytosol] | several | - | - | -
ijo1366_T_ECOLI_1951_METtex | met-L [extracellular space] <=> met-L [periplasm] | several | - | - | -
ijo1366_T_ECOLI_1588_METabcpp | H2O [cytosol] + ATP [cytosol] + met-L [periplasm] => ADP [cytosol] + Phosphate [cytosol] + L-Methionine [cytosol] + H+ [cytosol] | several | - | - | -
ijo1366_T_ECOLI_2063_URAtex | ura [extracellular space] <=> ura [periplasm] | several | - | - | -
ijo1366_T_ECOLI_1888_URAt2rpp | H+ [periplasm] + ura [periplasm] <=> H+ [cytosol] + ura [cytosol] | several | - | - | -
ijo1366_T_ECOLI_1887_URAt2pp | H+ [periplasm] + ura [periplasm] => H+ [cytosol] + ura [cytosol] | several | - | - | -
ijo1366_T_ECOLI_1917_INSTtex | inost [extracellular space] <=> inost [periplasm] | several | - | - | -
T_ECOLI_1659_CLtex | Chloride [extracellular space] <=> C00115 [periplasm] | several | - | - | -
T_ECOLI_1358_CLt3_2pp | H+ [cytosol] + 2 C00115 [periplasm] => H+ [periplasm] + 2 C00115 [cytosol] | several | - | - | -
ijo1366_T_ECOLI_1432_3AMPtex | 3amp [extracellular space] <=> 3amp [periplasm] | several | - | - | -
ijo1366_T_ECOLI_1902_H2O2tex | h2o2 [extracellular space] <=> h2o2 [periplasm] | several | - | - | -
ijo1366_T_ECOLI_1388_12PPDRtex | 12ppd-R [extracellular space] <=> 12ppd-R [periplasm] | several | - | - | -
ijo1366_T_ECOLI_1389_12PPDRtpp | 12ppd-R [periplasm] <=> 12ppd-R [cytosol] | several | - | - | -
ijo1366_T_ECOLI_1613_PG141abcpp | H2O [cytosol] + ATP [cytosol] + Phosphatidylglycerol (ditetradec-7-enoyl, n-C14:1) [cytosol] => ADP [cytosol] + Phosphate [cytosol] + H+ [cytosol] + pg141 [periplasm] | several | - | - | -
ijo1366_T_ECOLI_1770_G3PGtex | g3pg [extracellular space] <=> g3pg [periplasm] | several | - | - | -
ijo1366_T_ECOLI_1561_G3PGabcpp | H2O [cytosol] + ATP [cytosol] + g3pg [periplasm] => ADP [cytosol] + Phosphate [cytosol] + H+ [cytosol] + Glycerophosphoglycerol [cytosol] | several | - | - | -
T_ECOLI_1049_DM_HMFURN | 4-hydroxy-5-methyl-3(2H)-furanone [cytosol] => 4-hydroxy-5-methyl-3(2H)-furanone [extracellular space] | several | - | - | -
ijo1366_T_ECOLI_1602_PA180abcpp | H2O [cytosol] + ATP [cytosol] + 1,2-dioctadecanoyl-sn-glycerol 3-phosphate [cytosol] => ADP [cytosol] + Phosphate [cytosol] + H+ [cytosol] + pa180 [periplasm] | several | - | - | -
ijo1366_T_ECOLI_1974_NACtex | nac [extracellular space] <=> nac [periplasm] | several | - | - | -
ijo1366_T_ECOLI_1975_NACtpp | nac [periplasm] => Niacin [cytosol] | several | - | - | -
ijo1366_T_ECOLI_2030_SPMDtex | spmd [extracellular space] <=> spmd [periplasm] | several | - | - | -
ijo1366_T_ECOLI_1632_SPMDabcpp | H2O [cytosol] + ATP [cytosol] + spmd [periplasm] => ADP [cytosol] + Phosphate [cytosol] + H+ [cytosol] + Spermidine [cytosol] | several | - | - | -
Spermidine transport out via proton antiport (periplasm) | H+ [periplasm] + Spermidine [cytosol] => H+ [cytosol] + spmd [periplasm] | several | - | - | -
ijo1366_T_ECOLI_2051_TYMtex | tym [extracellular space] <=> tym [periplasm] | several | - | - | -
ijo1366_T_ECOLI_1667_CPGNUtpp | H+ [periplasm] + cpgn-un [cytosol] => H+ [cytosol] + cpgn-un [periplasm] | several | - | - | -
ijo1366_T_ECOLI_1668_CPGNUtex | H+ [periplasm] + cpgn-un [periplasm] => H+ [cytosol] + cpgn-un [extracellular space] | several | - | - | -
ijo1366_T_ECOLI_1696_DCYTtex | dcyt [extracellular space] <=> dcyt [periplasm] | several | - | - | -
ijo1366_T_ECOLI_1697_DCYTt2pp | H+ [periplasm] + dcyt [periplasm] => H+ [cytosol] + Deoxycytidine [cytosol] | several | - | - | -
ijo1366_T_ECOLI_1383_12DGR141tipp | 12dgr141 [periplasm] => 1,2-Diacyl-sn-glycerol (ditetradec-7-enoyl, n-C14:1) [cytosol] | several | - | - | -
ijo1366_T_ECOLI_2011_PPPNtex | pppn [extracellular space] <=> Phenylpropanoate [periplasm] | several | - | - | -
ijo1366_T_ECOLI_1870_PPPNt2rpp | H+ [periplasm] + Phenylpropanoate [periplasm] <=> H+ [cytosol] + Phenylpropanoate [cytosol] | several | - | - | -
ijo1366_T_ECOLI_1791_GAMAN6Ptex | gam6p [extracellular space] <=> gam6p [periplasm] | several | - | - | -
ijo1366_T_ECOLI_1792_GAM6Pt6_2pp | 2 Phosphate [cytosol] + gam6p [periplasm] => 2 Phosphate [periplasm] + gam6p [cytosol] | several | - | - | -
ijo1366_T_ECOLI_1646_CA2t3pp | Ca2+ [cytosol] + H+ [periplasm] => ca2 [periplasm] + H+ [cytosol] | several | - | - | -
ijo1366_T_ECOLI_1738_FE3DHBZStonex | H+ [periplasm] + fe3dhbzs [extracellular space] => H+ [cytosol] + fe3dhbzs [periplasm] | several | - | - | -
ijo1366_T_ECOLI_1554_FE3DHBZSabcpp | H2O [cytosol] + ATP [cytosol] + fe3dhbzs [periplasm] => ADP [cytosol] + Phosphate [cytosol] + H+ [cytosol] + Ferric 2,3-dihydroxybenzoylserine [cytosol] | several | - | - | -
ijo1366_T_ECOLI_1956_MINOHPtexi | minohp [extracellular space] => minohp [periplasm] | several | - | - | -
ijo1366_T_ECOLI_2049_TTDCEAtexi | ttdcea [extracellular space] => ttdcea [periplasm] | several | - | - | -
ijo1366_ECOLI_1538_FACOAL141t2pp_nottransport | ATP [cytosol] + CoA [cytosol] + H+ [periplasm] + ttdcea [periplasm] => PPi [cytosol] + AMP [cytosol] + H+ [cytosol] + Tetradecenoyl-CoA (n-C14:1CoA) [cytosol] | several | - | - | -
ijo1366_T_ECOLI_2024_SERtex | ser-L [extracellular space] <=> ser-L [periplasm] | several | - | - | -
ijo1366_T_ECOLI_1795_GLCtexi | glc-D [extracellular space] => glc-D [periplasm] | several | - | - | -
ijo1366_T_ECOLI_2048_TTDCAtexi | ttdca [extracellular space] => ttdca [periplasm] | several | - | - | -
ijo1366_ECOLI_1537_FACOAL140t2pp_nottransport | ATP [cytosol] + CoA [cytosol] + H+ [periplasm] + ttdca [periplasm] => PPi [cytosol] + AMP [cytosol] + H+ [cytosol] + tdcoa [cytosol] | several | - | - | -
ijo1366_T_ECOLI_1695_DCMPtex | dcmp [extracellular space] <=> dcmp [periplasm] | several | - | - | -
ijo1366_T_ECOLI_1624_PGP181abcpp | H2O [cytosol] + ATP [cytosol] + Phosphatidylglycerophosphate (dioctadec-11-enoyl, n-C18:1) [cytosol] => ADP [cytosol] + Phosphate [cytosol] + H+ [cytosol] + pgp181 [periplasm] | several | - | - | -
ijo1366_T_ECOLI_1949_MELIBtex | melib [extracellular space] <=> melib [periplasm] | several | - | - | -
ijo1366_T_ECOLI_1859_MELIBt2pp | H+ [periplasm] + melib [periplasm] => H+ [cytosol] + melib [cytosol] | several | - | - | -
ijo1366_T_ECOLI_1858_MELIBt3ipp | H+ [periplasm] + melib [cytosol] => H+ [cytosol] + melib [periplasm] | several | - | - | -
ijo1366_T_ECOLI_1607_PE160abcpp | H2O [cytosol] + ATP [cytosol] + Phosphatidylethanolamine (dihexadecanoyl, n-C16:0) [cytosol] => ADP [cytosol] + Phosphate [cytosol] + H+ [cytosol] + pe160 [periplasm] | several | - | - | -
ijo1366_T_ECOLI_1905_HDCAtexi | hdca [extracellular space] => hdca [periplasm] | several | - | - | -
ijo1366_ECOLI_1531_FACOAL160t2pp_nottransport | ATP [cytosol] + CoA [cytosol] + H+ [periplasm] + hdca [periplasm] => PPi [cytosol] + AMP [cytosol] + H+ [cytosol] + Palmitoyl-CoA [cytosol] | several | - | - | -
ijo1366_T_ECOLI_1920_ISETACtex | isetac [extracellular space] <=> isetac [periplasm] | several | - | - | -
ijo1366_T_ECOLI_1575_ISETACabcpp | H2O [cytosol] + ATP [cytosol] + isetac [periplasm] => ADP [cytosol] + Phosphate [cytosol] + H+ [cytosol] + isetac [cytosol] | several | - | - | -
ijo1366_T_ECOLI_1942_MALTTTRtexi | maltttr [extracellular space] => maltttr [periplasm] | several | - | - | -
ijo1366_T_ECOLI_1586_MALTTTRabcpp | H2O [cytosol] + ATP [cytosol] + maltttr [periplasm] => ADP [cytosol] + Phosphate [cytosol] + H+ [cytosol] + maltttr [cytosol] | several | - | - | -
T_ECOLI_1746_FEOXAMUtpp | H+ [periplasm] + feoxam-un [cytosol] => H+ [cytosol] + feoxam-un [periplasm] | several | - | - | -
T_ECOLI_1747_FEOXAMUtex | H+ [periplasm] + feoxam-un [periplasm] => H+ [cytosol] + feoxam-un [extracellular space] | several | - | - | -
Ferroxamine (minus Fe3) secretion (to extracellular) | H+ [periplasm] + feoxam-un [periplasm] => H+ [cytosol] + feoxam-un [extracellular space] | several | - | - | -
ijo1366_T_ECOLI_1995_OCTAtex | octanoate [extracellular space] <=> octa [periplasm] | several | - | - | -
ijo1366_ECOLI_1536_FACOAL80t2pp_nottransport | ATP [cytosol] + CoA [cytosol] + H+ [periplasm] + octa [periplasm] => PPi [cytosol] + AMP [cytosol] + H+ [cytosol] + occoa [cytosol] | several | - | - | -
ijo1366_T_ECOLI_1494_AMPtex | amp [extracellular space] <=> amp [periplasm] | several | - | - | -
ijo1366_T_ECOLI_1717_DURItex | duri [extracellular space] <=> duri [periplasm] | several | - | - | -
ijo1366_T_ECOLI_1718_DURIt2pp | H+ [periplasm] + duri [periplasm] => H+ [cytosol] + Deoxyuridine [cytosol] | several | - | - | -
ijo1366_T_ECOLI_2020_RIBtex | rib-D [extracellular space] <=> rib-D [periplasm] | several | - | - | -
ijo1366_T_ECOLI_1630_RIBabcpp | H2O [cytosol] + ATP [cytosol] + rib-D [periplasm] => ADP [cytosol] + Phosphate [cytosol] + H+ [cytosol] + rib-D [cytosol] | several | - | - | -
ijo1366_T_ECOLI_1370_THD2pp | NADH [cytosol] + NADP [cytosol] + 2 H+ [periplasm] => NAD [cytosol] + NADPH [cytosol] + 2 H+ [cytosol] | several | - | - | -
ijo1366_T_ECOLI_1480_BALAtex | ala-B [extracellular space] <=> ala-B [periplasm] | several | - | - | -
ijo1366_T_ECOLI_1481_BALAt2pp | H+ [periplasm] + ala-B [periplasm] => H+ [cytosol] + ala-B [cytosol] | several | - | - | -
ijo1366_T_ECOLI_2058_UDPGALtex | udpgal [extracellular space] <=> udpgal [periplasm] | several | - | - | -
ijo1366_T_ECOLI_1444_5DGLCNtex | 5dglcn [extracellular space] <=> 5dglcn [periplasm] | several | - | - | -